NAD/NADP-NADH/NADPH cytosolic interconversion (yeast) in an organism or community that the file does not name
Subsystem of azospira_genomic (mishakula-group/community_sampling), a genome-scale metabolic model of an organism or community that the file does not name. It holds 19 reactions and 8 genes.
The model file names no subsystems; reactions are grouped by the subsystem or pathway that their identifiers have in BiGG, VMH, KEGG or MetaCyc, so a group may be only a fragment of its pathway.

1. ATP:NAD+ 2'-phosphotransferase (oryzae_NADK_oryzae_c), EC 2.7.1.23
   ATP0 [oryzae_c] + NAD0 [oryzae_c] + 0.01 oryzae_NADK_oryzae_c upper bound [fraction_reaction] -> H+0 [oryzae_c] + ADP0 [oryzae_c] + NADP0 [oryzae_c]
   Genes: oryzae_NC_016616_1_3289592_3288747
   KEGG R00104; MetaNetX MNXR101882

2. oxalosuccinate carboxy-lyase (2-oxoglutarate-forming) (oryzae_r0082_oryzae_c), EC 1.1.1.42
   H+0 [oryzae_c] + Oxalosuccinate0 [oryzae_c] + 0.01 oryzae_r0082_oryzae_c upper bound [fraction_reaction] -> CO20 [oryzae_c] + 2-Oxoglutarate0 [oryzae_c]
   Genes: oryzae_NC_016616_1_3535485_3537689 or oryzae_NC_016616_1_3538091_3539287
   KEGG R00268; MetaNetX MNXR105305

3. D-glucose-6-phosphate:NADP+ 1-oxidoreductase (oryzae_G6PDH2er_oryzae_c), EC 1.1.1.49
   NADP0 [oryzae_c] + D-glucose-6-phosphate0 [oryzae_c] + 0.01 oryzae_G6PDH2er_oryzae_c upper bound [fraction_reaction] <-> H+0 [oryzae_c] + NADPH0 [oryzae_c] + 6-phospho-D-glucono-1-5-lactone0 [oryzae_c] + 0.01 oryzae_G6PDH2er_oryzae_c lower bound [fraction_reaction]
   KEGG R00835; MetaNetX MNXR99907

4. beta-D-Glucose-6-phosphate:NADP+ 1-oxoreductase (oryzae_G6PBDH_oryzae_c), EC 1.1.1.49
   NADP0 [oryzae_c] + beta-D-Glucose 6-phosphate0 [oryzae_c] + 0.01 oryzae_G6PBDH_oryzae_c upper bound [fraction_reaction] <-> H+0 [oryzae_c] + NADPH0 [oryzae_c] + 6-phospho-D-glucono-1-5-lactone0 [oryzae_c] + 0.01 oryzae_G6PBDH_oryzae_c lower bound [fraction_reaction]
   KEGG R02736; MetaNetX MNXR99903

5. D-glucose-6-phosphate:NADP+ 1-oxidoreductase (oryzae_rxn15072_oryzae_c0_oryzae_c), EC 1.1.1.49
   NADP0 [oryzae_c] + alpha-D-Glucose 6-phosphate0 [oryzae_c] + 0.01 oryzae_rxn15072_oryzae_c0_oryzae_c upper bound [fraction_reaction] <-> H+0 [oryzae_c] + NADPH0 [oryzae_c] + 6-phospho-D-glucono-1-5-lactone0 [oryzae_c] + 0.01 oryzae_rxn15072_oryzae_c0_oryzae_c lower bound [fraction_reaction]

6. Isocitrate:NADP+ oxidoreductase (oryzae_r0422_oryzae_c), EC 1.1.1.42
   NADP0 [oryzae_c] + Isocitrate0 [oryzae_c] + 0.01 oryzae_r0422_oryzae_c upper bound [fraction_reaction] <-> H+0 [oryzae_c] + NADPH0 [oryzae_c] + Oxalosuccinate0 [oryzae_c] + 0.01 oryzae_r0422_oryzae_c lower bound [fraction_reaction]
   Genes: oryzae_NC_016616_1_3535485_3537689 or oryzae_NC_016616_1_3538091_3539287
   KEGG R01899; MetaNetX MNXR105340

7. Isocitrate:NADP+ oxidoreductase (oryzae_rxn15278_oryzae_c0_oryzae_c), EC 1.1.1.42
   NADP0 [oryzae_c] + D-threo-Isocitric acid0 [oryzae_c] + 0.01 oryzae_rxn15278_oryzae_c0_oryzae_c upper bound [fraction_reaction] <-> H+0 [oryzae_c] + NADPH0 [oryzae_c] + Oxalosuccinate0 [oryzae_c] + 0.01 oryzae_rxn15278_oryzae_c0_oryzae_c lower bound [fraction_reaction]
   Genes: oryzae_NC_016616_1_3535485_3537689 or oryzae_NC_016616_1_3538091_3539287

8. Isocitrate:NADP+ oxidoreductase (oryzae_rxn15279_oryzae_c0_oryzae_c), EC 1.1.1.42
   NADP0 [oryzae_c] + D-erythro-Isocitric acid0 [oryzae_c] + 0.01 oryzae_rxn15279_oryzae_c0_oryzae_c upper bound [fraction_reaction] <-> H+0 [oryzae_c] + NADPH0 [oryzae_c] + Oxalosuccinate0 [oryzae_c] + 0.01 oryzae_rxn15279_oryzae_c0_oryzae_c lower bound [fraction_reaction]
   Genes: oryzae_NC_016616_1_3535485_3537689 or oryzae_NC_016616_1_3538091_3539287

9. 6-oxohexanoate:NADP oxidoreductase (oryzae_rxn03455_oryzae_c0_oryzae_c), EC 1.2.1.4
   H2O0 [oryzae_c] + NADP0 [oryzae_c] + 6-Oxohexanoate0 [oryzae_c] + 0.01 oryzae_rxn03455_oryzae_c0_oryzae_c upper bound [fraction_reaction] <-> 2 H+0 [oryzae_c] + NADPH0 [oryzae_c] + Adipate0 [oryzae_c] + 0.01 oryzae_rxn03455_oryzae_c0_oryzae_c lower bound [fraction_reaction]
   Genes: oryzae_NC_016616_1_1524762_1526264 or oryzae_NC_016616_1_445448_444015
   KEGG R05099; MetaNetX MNXR109317

10. Isocitrate:NADP+ oxidoreductase (decarboxylating) (oryzae_ICDHhr_oryzae_c), EC 1.1.1.42
   NADP0 [oryzae_c] + Isocitrate0 [oryzae_c] + 0.01 oryzae_ICDHhr_oryzae_c upper bound [fraction_reaction] -> CO20 [oryzae_c] + 2-Oxoglutarate0 [oryzae_c] + NADPH0 [oryzae_c]
   Genes: oryzae_NC_016616_1_3535485_3537689 or oryzae_NC_016616_1_3538091_3539287
   KEGG R00267; MetaNetX MNXR100781

11. Acetaldehyde:NADP+ oxidoreductase (oryzae_ALDD2y_oryzae_c), EC 1.2.1.4
   H2O0 [oryzae_c] + NADP0 [oryzae_c] + Acetaldehyde0 [oryzae_c] + 0.01 oryzae_ALDD2y_oryzae_c upper bound [fraction_reaction] -> 2 H+0 [oryzae_c] + NADPH0 [oryzae_c] + Acetate0 [oryzae_c]
   Genes: oryzae_NC_016616_1_104455_103046 or oryzae_NC_016616_1_1524762_1526264 or oryzae_NC_016616_1_445478_444012
   KEGG R00711; MetaNetX MNXR95750

12. Isocitrate:NADP+ oxidoreductase (decarboxylating) (oryzae_rxn15022_oryzae_c0_oryzae_c), EC 1.1.1.42
   NADP0 [oryzae_c] + D-threo-Isocitric acid0 [oryzae_c] + 0.01 oryzae_rxn15022_oryzae_c0_oryzae_c upper bound [fraction_reaction] -> CO20 [oryzae_c] + 2-Oxoglutarate0 [oryzae_c] + NADPH0 [oryzae_c]
   Genes: oryzae_NC_016616_1_3535485_3537689 or oryzae_NC_016616_1_3538091_3539287

13. Isocitrate:NADP+ oxidoreductase (decarboxylating) (oryzae_rxn15023_oryzae_c0_oryzae_c), EC 1.1.1.42
   NADP0 [oryzae_c] + D-erythro-Isocitric acid0 [oryzae_c] + 0.01 oryzae_rxn15023_oryzae_c0_oryzae_c upper bound [fraction_reaction] -> CO20 [oryzae_c] + 2-Oxoglutarate0 [oryzae_c] + NADPH0 [oryzae_c]
   Genes: oryzae_NC_016616_1_3535485_3537689 or oryzae_NC_016616_1_3538091_3539287

14. ATP:NADH 2'-phosphotransferase (oryzae_rxn00078_oryzae_c0_oryzae_c), EC 2.7.1.86, 2.7.1.96
   ATP0 [oryzae_c] + NADH0 [oryzae_c] + 0.01 oryzae_rxn00078_oryzae_c0_oryzae_c upper bound [fraction_reaction] -> H+0 [oryzae_c] + ADP0 [oryzae_c] + NADPH0 [oryzae_c]
   Genes: oryzae_NC_016616_1_3289595_3288747
   KEGG R00105; MetaNetX MNXR106390

15. NAD kinase (GTP) (oryzae_rxn10056_oryzae_c0_oryzae_c), EC 2.7.1.23
   NAD0 [oryzae_c] + GTP0 [oryzae_c] + 0.01 oryzae_rxn10056_oryzae_c0_oryzae_c upper bound [fraction_reaction] -> H+0 [oryzae_c] + NADP0 [oryzae_c] + GDP0 [oryzae_c]
   Genes: oryzae_NC_016616_1_3289592_3288747

16. NAD kinase (dATP) (oryzae_rxn10057_oryzae_c0_oryzae_c), EC 2.7.1.23
   NAD0 [oryzae_c] + dATP0 [oryzae_c] + 0.01 oryzae_rxn10057_oryzae_c0_oryzae_c upper bound [fraction_reaction] -> H+0 [oryzae_c] + NADP0 [oryzae_c] + dADP0 [oryzae_c]
   Genes: oryzae_NC_016616_1_3289592_3288747

17. NAD kinase (dGTP) (oryzae_rxn10058_oryzae_c0_oryzae_c), EC 2.7.1.23
   NAD0 [oryzae_c] + dGTP0 [oryzae_c] + 0.01 oryzae_rxn10058_oryzae_c0_oryzae_c upper bound [fraction_reaction] -> H+0 [oryzae_c] + NADP0 [oryzae_c] + dGDP0 [oryzae_c]
   Genes: oryzae_NC_016616_1_3289592_3288747

18. NAD kinase (dCTP) (oryzae_rxn10059_oryzae_c0_oryzae_c), EC 2.7.1.23
   NAD0 [oryzae_c] + dCTP0 [oryzae_c] + 0.01 oryzae_rxn10059_oryzae_c0_oryzae_c upper bound [fraction_reaction] -> H+0 [oryzae_c] + NADP0 [oryzae_c] + dCDP0 [oryzae_c]
   Genes: oryzae_NC_016616_1_3289592_3288747

19. NAD kinase (dTTP) (oryzae_rxn10060_oryzae_c0_oryzae_c), EC 2.7.1.23
   NAD0 [oryzae_c] + TTP0 [oryzae_c] + 0.01 oryzae_rxn10060_oryzae_c0_oryzae_c upper bound [fraction_reaction] -> H+0 [oryzae_c] + NADP0 [oryzae_c] + dTDP0 [oryzae_c]
   Genes: oryzae_NC_016616_1_3289592_3288747

Genes: oryzae_NC_016616_1_3289592_3288747, oryzae_NC_016616_1_3289595_3288747, oryzae_NC_016616_1_3535485_3537689, oryzae_NC_016616_1_3538091_3539287, oryzae_NC_016616_1_104455_103046, oryzae_NC_016616_1_1524762_1526264, oryzae_NC_016616_1_445478_444012, oryzae_NC_016616_1_445448_444015